Pyruvate metabolism in Duodenibacillus massiliensis (metagenomic species pangenome msp_0414)
Subsystem of Gut microbiome atlas model msp_0414, a genome-scale metabolic model of Duodenibacillus massiliensis (metagenomic species pangenome msp_0414). It holds 11 reactions.
The model file names no subsystems; reactions are grouped by the subsystem or pathway that their identifiers have in BiGG, VMH, KEGG or MetaCyc, so a group may be only a fragment of its pathway.

1. (S)-Malate:NADP+ oxidoreductase(oxaloacetate-decarboxylating), EC 1.1.1.38, 1.1.1.39, 1.1.1.40, 4.1.1.3
   NAD + L-Malate <=> NADH + CO2 + Pyruvate  (cytosol)

2. ATP:pyruvate,water phosphotransferase, EC 2.7.9.2
   H2O + ATP + Pyruvate => Phosphate + AMP + Phosphoenolpyruvate + H+  (cytosol)

3. NTP:pyruvate O2-phosphotransferase, EC 2.7.1.40
   Phosphoenolpyruvate + NDP => Pyruvate + NTP  (cytosol)

4. Acetyl-CoA:formate C-acetyltransferase, EC 2.3.1.54
   CoA + Pyruvate => Acetyl-CoA + Formate  (cytosol)

5. (S)-Malate:NADP+ oxidoreductase(oxaloacetate-decarboxylating), EC 1.1.1.38, 1.1.1.39, 1.1.1.40, 4.1.1.3
   NADP + L-Malate <=> NADPH + CO2 + Pyruvate  (cytosol)

6. Oxaloacetate carboxy-lyase, EC 4.1.1.3
   Oxaloacetate + H+ => CO2 + Pyruvate  (cytosol)

7. (S)-lactaldehyde:NAD+ oxidoreductase, EC 1.2.1.21, 1.2.1.22
   H2O + NAD + L-Lactaldehyde => NADH + 2 H+ + L-Lactate  (cytosol)

8. S-(2-Hydroxyacyl)glutathione hydrolase, EC 3.1.2.6
   H2O + (R)-S-Lactoylglutathione => GSH + H+ + D-Lactate  (cytosol)

9. (R)-Lactate:ferricytochrome-c 2-oxidoreductase, EC 1.1.2.4, 1.1.2.5
   2 Cytochrome c3+ + D-Lactate => Pyruvate + 2 H+ + 2 Cytochrome c2+  (cytosol)

10. (R)-S-Lactoylglutathione methylglyoxal-lyase (isomerizing), EC 4.4.1.5
   (R)-S-Lactoylglutathione => GSH + 2-Oxopropanal  (cytosol)

11. Pyruvaldehyde:NAD+ oxidoreductase, EC 1.2.1.22, 1.2.1.23
   H2O + NAD + 2-Oxopropanal => NADH + Pyruvate + 2 H+  (cytosol)